Amino sugar and nucleotide sugar metabolism - Pseudoalteromonas sp. SM9913
KEGG pathway psm00520
Organism: Pseudoalteromonas sp. SM9913 (Prokaryotes > Bacteria > other Gammaproteobacteria > Pseudoalteromonas)
Genes are placed on KEGG's reference pathway by orthology. The organism may not use every step.
Class: Metabolism > Glycan biosynthesis and metabolism

UDP-MurNAc biosynthesis, Fru-6P => UDP-MurNAc (module M00995, complete in this genome):
1) D-Fructose 6-phosphate => D-Glucosamine 6-phosphate. L-Glutamine + D-Fructose 6-phosphate <=> L-Glutamate + D-Glucosamine 6-phosphate (R00768, EC 2.6.1.16). Catalysed by glutamine---fructose-6-phosphate transaminase (isomerizing): glmS (PSM_A3094), PSM_B0133.
2) D-Glucosamine 6-phosphate <=> alpha-D-Glucosamine 1-phosphate. alpha-D-Glucosamine 1-phosphate <=> D-Glucosamine 6-phosphate (R02060, EC 5.4.2.10). Catalysed by phosphoglucosamine mutase: glmM (PSM_A2173).
3) alpha-D-Glucosamine 1-phosphate => N-Acetyl-alpha-D-glucosamine 1-phosphate. Acetyl-CoA + alpha-D-Glucosamine 1-phosphate <=> CoA + N-Acetyl-alpha-D-glucosamine 1-phosphate (R05332, EC 2.3.1.157). Catalysed by bifunctional UDP-N-acetylglucosamine pyrophosphorylase / glucosamine-1-phosphate N-acetyltransferase: glmU (PSM_A3104).
4) N-Acetyl-alpha-D-glucosamine 1-phosphate => UDP-N-acetyl-alpha-D-glucosamine. UTP + N-Acetyl-alpha-D-glucosamine 1-phosphate <=> Diphosphate + UDP-N-acetyl-alpha-D-glucosamine (R00416, EC 2.7.7.23). Catalysed by bifunctional UDP-N-acetylglucosamine pyrophosphorylase / glucosamine-1-phosphate N-acetyltransferase: glmU.
5) UDP-N-acetyl-alpha-D-glucosamine => UDP-N-acetyl-3-(1-carboxyvinyl)-D-glucosamine. Phosphoenolpyruvate + UDP-N-acetyl-alpha-D-glucosamine <=> UDP-N-acetyl-3-(1-carboxyvinyl)-D-glucosamine + Orthophosphate (R00660, EC 2.5.1.7). Catalysed by UDP-N-acetylglucosamine 1-carboxyvinyltransferase: murA (PSM_A0413).
6) UDP-N-acetyl-3-(1-carboxyvinyl)-D-glucosamine => UDP-N-acetylmuramate. UDP-N-acetylmuramate + NAD+ <=> UDP-N-acetyl-3-(1-carboxyvinyl)-D-glucosamine + NADH + H+ (R03191, EC 1.3.1.98). Catalysed by UDP-N-acetylmuramate dehydrogenase: PSM_A3013. Alternatively: UDP-N-acetylmuramate + NADP+ <=> UDP-N-acetyl-3-(1-carboxyvinyl)-D-glucosamine + NADPH + H+ (R03192, EC 1.3.1.98). Catalysed by UDP-N-acetylmuramate dehydrogenase: PSM_A3013.

UDP-MurNAc biosynthesis, anhMurNAc => UDP-MurNAc (module M00996, complete in this genome):
1) 1,6-Anhydro-N-acetyl-beta-muramate => N-Acetylmuramic acid 6-phosphate. ATP + 1,6-Anhydro-N-acetyl-beta-muramate + H2O <=> ADP + N-Acetylmuramic acid 6-phosphate (R12755, EC 2.7.1.170). Catalysed by anhydro-N-acetylmuramic acid kinase: PSM_B0154.
2) N-Acetylmuramic acid 6-phosphate => N-Acetylmuramate. N-Acetylmuramic acid 6-phosphate + H2O <=> N-Acetylmuramate + Orthophosphate (R11785, EC 3.1.3.105). Catalysed by N-acetyl-D-muramate 6-phosphate phosphatase: PSM_A1462.
3) N-Acetylmuramate => N-Acetylmuramic acid alpha-1-phosphate. N-Acetylmuramate + ATP <=> N-Acetylmuramic acid alpha-1-phosphate + ADP (R11024, EC 2.7.1.221). Catalysed by N-acetylmuramate 1-kinase: PSM_A2666.
4) N-Acetylmuramic acid alpha-1-phosphate => UDP-N-acetylmuramate. N-Acetylmuramic acid alpha-1-phosphate + UTP <=> UDP-N-acetylmuramate + Diphosphate (R11025, EC 2.7.7.99). Catalysed by N-acetyl-alpha-D-muramate 1-phosphate uridylyltransferase: PSM_A2665.

UDP-Glc biosynthesis, Glc => UDP-Glc (module M00549, complete in this genome):
1) alpha-D-Glucose => alpha-D-Glucose 6-phosphate. ATP + alpha-D-Glucose <=> ADP + alpha-D-Glucose 6-phosphate (R01786, EC 2.7.1.2). Catalysed by glucokinase: PSM_A1392.
2) alpha-D-Glucose 6-phosphate <=> D-Glucose 1-phosphate. D-Glucose 1-phosphate <=> alpha-D-Glucose 6-phosphate (R00959, EC 5.4.2.2). Catalysed by phosphoglucomutase: pgm (PSM_A1607).
3) D-Glucose 1-phosphate <=> UDP-glucose. UTP + D-Glucose 1-phosphate <=> Diphosphate + UDP-glucose (R00289, EC 2.7.7.9). Catalysed by UTP--glucose-1-phosphate uridylyltransferase: PSM_A0461, PSM_A1265, galU (PSM_A2317).

GDP-Man biosynthesis, Fru-6P => GDP-Man (module M01000, partly present):
1) D-Fructose 6-phosphate <=> D-Mannose 6-phosphate. D-Mannose 6-phosphate <=> D-Fructose 6-phosphate (R00772, EC 5.3.1.8). Catalysed by mannose-1-phosphate guanylyltransferase / mannose-6-phosphate isomerase: PSM_A3019.
2) D-Mannose 6-phosphate <=> D-Mannose 1-phosphate. Reaction R01818. No gene is listed for this step.
3) D-Mannose 1-phosphate <=> GDP-mannose. GTP + D-Mannose 1-phosphate <=> Diphosphate + GDP-mannose (R00885, EC 2.7.7.13). Catalysed by mannose-1-phosphate guanylyltransferase / mannose-6-phosphate isomerase: PSM_A3019.

Further reactions:
- UDP-glucose <=> UDP-alpha-D-galactose (R00291, EC 5.1.3.2). Catalysed by UDP-glucose 4-epimerase: galE (PSM_A0360).
- UDP-N-acetyl-alpha-D-glucosamine <=> UDP-N-acetyl-D-mannosamine (R00420, EC 5.1.3.14). Catalysed by UDP-N-acetylglucosamine 2-epimerase (non-hydrolysing): PSM_A1266.
- Chitin => N-Acetyl-D-glucosamine. Chitin + H2O <=> N-Acetyl-D-glucosamine + Chitin (R01206, EC 3.2.1.14). Catalysed by chitinase: PSM_B0254.
- N-Acetyl-D-glucosamine 6-phosphate => D-Glucosamine 6-phosphate. N-Acetyl-D-glucosamine 6-phosphate + H2O <=> D-Glucosamine 6-phosphate + Acetate (R02059, EC 3.5.1.25). Catalysed by N-acetylglucosamine-6-phosphate deacetylase: PSM_B0134.
- N-Acetyl-D-glucosamine => N-Acetyl-D-glucosamine 6-phosphate. Protein N(pi)-phospho-L-histidine + N-Acetyl-D-glucosamine <=> Protein histidine + N-Acetyl-D-glucosamine 6-phosphate (R05199, EC 2.7.1.193). Catalysed by sugar PTS system EIIA component: PSM_A1356.
- N-Acetyl-D-glucosamine => N-Acetyl-alpha-D-glucosamine 1-phosphate. N-Acetyl-D-glucosamine + ATP <=> N-Acetyl-alpha-D-glucosamine 1-phosphate + ADP (R08968, EC 2.7.1.162, 2.7.1.-). Catalysed by N-acetylmuramate 1-kinase: PSM_A2666.
- D-Glucosamine => D-Glucosamine 6-phosphate. ATP + D-Glucosamine <=> ADP + D-Glucosamine 6-phosphate (R01961, EC 2.7.1.8). Catalysed by glucosamine kinase: PSM_B0132.
- Chitin => Chitobiose. Chitin + H2O <=> Chitobiose + Chitin (R02334, EC 3.2.1.14). Catalysed by chitinase: PSM_B0254.
- Chitobiose => N-Acetyl-D-glucosamine. Chitobiose + H2O <=> 2 N-Acetyl-D-glucosamine (R00022, EC 3.2.1.52). Catalysed by beta-N-acetylhexosaminidase: PSM_B0067; hexosaminidase: PSM_B0131.
- N-Acetylmuramate => N-Acetylmuramic acid 6-phosphate. N-Acetylmuramate + Protein N(pi)-phospho-L-histidine <=> N-Acetylmuramic acid 6-phosphate + Protein histidine (R08559, EC 2.7.1.192). Catalysed by sugar PTS system EIIA component: PSM_A1356.
- alpha-D-Glucose 6-phosphate <=> beta-D-Fructose 6-phosphate (R02740, EC 5.3.1.9). Catalysed by glucose-6-phosphate isomerase: pgi (PSM_A1888).
- alpha-D-Glucose 6-phosphate <=> D-Fructose 6-phosphate (R13199, EC 5.3.1.9). Catalysed by glucose-6-phosphate isomerase: pgi.
- D-Glucose 1-phosphate <=> ADP-glucose. ATP + D-Glucose 1-phosphate <=> Diphosphate + ADP-glucose (R00948, EC 2.7.7.27). Catalysed by glucose-1-phosphate adenylyltransferase: PSM_B0513.
- D-Fructose => D-Fructose 6-phosphate. ATP + D-Fructose <=> ADP + D-Fructose 6-phosphate (R00760, EC 2.7.1.4). Catalysed by fructokinase: PSM_B0261.
- D-Glucose => alpha-D-Glucose 6-phosphate. Protein N(pi)-phospho-L-histidine + D-Glucose <=> Protein histidine + alpha-D-Glucose 6-phosphate (R02738, EC 2.7.1.199). Catalysed by sugar PTS system EIIA component: PSM_A1356.

Other genes on the map:
- PSM_A1267: UDP-N-acetyl-D-mannosamine dehydrogenase [K02472; EC 1.1.1.336]
- PSM_A2264: polysaccharide biosynthesis protein [K15894; EC 4.2.1.115]
- PSM_A2269: surface polysaccharide biosynthesis protein, transferase [K15897; EC 3.6.1.57]

Modules complete in this genome:
- UDP-Glc biosynthesis, Glc => UDP-Glc (M00549)
- UDP-GlcNAc biosynthesis, prokaryotes, Fru-6P => UDP-GlcNAc (M00909)
- UDP-MurNAc biosynthesis, Fru-6P => UDP-MurNAc (M00995)
- UDP-MurNAc biosynthesis, anhMurNAc => UDP-MurNAc (M00996)
